# Biosynthesis of secondary metabolites - Pseudomonas parafulva (part 1 of 3)
KEGG pathway ppv01110
Organism: Pseudomonas parafulva (Prokaryotes > Bacteria > other Gammaproteobacteria > Pseudomonas)
Genes are placed on KEGG's reference pathway by orthology. The organism may not use every step.
Class: Pathway map

[Valine/isoleucine biosynthesis, pyruvate => valine / 2-oxobutanoate => isoleucine (module M00019, complete in this genome)]
(1) Pyruvate <=> (S)-2-Acetolactate. (S)-2-Acetolactate + CO2 <=> 2 Pyruvate (R00226, EC 2.2.1.6). Catalysed by acetolactate synthase I/II/III large subunit: NJ69_00465, NJ69_02665; acetolactate synthase I/III small subunit: ilvH (NJ69_00470).
(2) (S)-2-Acetolactate <=> 3-Hydroxy-3-methyl-2-oxobutanoic acid (R05071, EC 1.1.1.86). Catalysed by ketol-acid reductoisomerase: NJ69_00475.
(3) 3-Hydroxy-3-methyl-2-oxobutanoic acid <=> (R)-2,3-Dihydroxy-3-methylbutanoate. (R)-2,3-Dihydroxy-3-methylbutanoate + NADP+ <=> 3-Hydroxy-3-methyl-2-oxobutanoic acid + NADPH + H+ (R04440, EC 1.1.1.86). Catalysed by ketol-acid reductoisomerase: NJ69_00475.
- Alternative to steps 2-3: (S)-2-Acetolactate => (R)-2,3-Dihydroxy-3-methylbutanoate. (R)-2,3-Dihydroxy-3-methylbutanoate + NADP+ <=> (S)-2-Acetolactate + NADPH + H+ (R04439, EC 1.1.1.86). Catalysed by ketol-acid reductoisomerase: NJ69_00475.
(4) (R)-2,3-Dihydroxy-3-methylbutanoate <=> 3-Methyl-2-oxobutanoic acid. (R)-2,3-Dihydroxy-3-methylbutanoate <=> 3-Methyl-2-oxobutanoic acid + H2O (R04441, EC 4.2.1.9). Catalysed by dihydroxy-acid dehydratase: NJ69_19925.
(5) 3-Methyl-2-oxobutanoic acid <=> L-Valine. L-Valine + 2-Oxoglutarate <=> 3-Methyl-2-oxobutanoic acid + L-Glutamate (R01214, EC 2.6.1.42). Catalysed by branched-chain amino acid aminotransferase: NJ69_06320.
(6) New starting compound: 2-Oxobutanoate <=> (S)-2-Aceto-2-hydroxybutanoate. Pyruvate + 2-Oxobutanoate <=> (S)-2-Aceto-2-hydroxybutanoate + CO2 (R08648, EC 2.2.1.6). Catalysed by acetolactate synthase I/II/III large subunit: NJ69_00465, NJ69_02665; acetolactate synthase I/III small subunit: ilvH.
(7) (S)-2-Aceto-2-hydroxybutanoate <=> (R)-3-Hydroxy-3-methyl-2-oxopentanoate (R05069, EC 1.1.1.86). Catalysed by ketol-acid reductoisomerase: NJ69_00475.
(8) (R)-3-Hydroxy-3-methyl-2-oxopentanoate <=> (R)-2,3-Dihydroxy-3-methylpentanoate. (R)-2,3-Dihydroxy-3-methylpentanoate + NADP+ <=> (R)-3-Hydroxy-3-methyl-2-oxopentanoate + NADPH + H+ (R05068, EC 1.1.1.86). Catalysed by ketol-acid reductoisomerase: NJ69_00475.
(9) (R)-2,3-Dihydroxy-3-methylpentanoate <=> (S)-3-Methyl-2-oxopentanoic acid. (R)-2,3-Dihydroxy-3-methylpentanoate <=> (S)-3-Methyl-2-oxopentanoic acid + H2O (R05070, EC 4.2.1.9). Catalysed by dihydroxy-acid dehydratase: NJ69_19925.
(10) (S)-3-Methyl-2-oxopentanoic acid <=> L-Isoleucine. L-Isoleucine + 2-Oxoglutarate <=> (S)-3-Methyl-2-oxopentanoic acid + L-Glutamate (R02199, EC 2.6.1.42). Catalysed by branched-chain amino acid aminotransferase: NJ69_06320.

[Heme biosynthesis, plants and bacteria, glutamate => heme (module M00121, complete in this genome)]
(1) L-Glutamate <=> L-Glutamyl-tRNA(Glu). tRNA(Glu) + L-Glutamate + ATP <=> L-Glutamyl-tRNA(Glu) + Diphosphate + AMP (R05578, EC 6.1.1.17). Catalysed by glutamyl-tRNA synthetase: NJ69_03820.
(2) L-Glutamyl-tRNA(Glu) <=> (S)-4-Amino-5-oxopentanoate. L-Glutamyl-tRNA(Glu) + NADPH + H+ <=> (S)-4-Amino-5-oxopentanoate + tRNA(Glu) + NADP+ (R04109, EC 1.2.1.70). Catalysed by glutamyl-tRNA reductase: NJ69_14545.
(3) (S)-4-Amino-5-oxopentanoate <=> 5-Aminolevulinate. 5-Aminolevulinate <=> (S)-4-Amino-5-oxopentanoate (R02272, EC 5.4.3.8). Catalysed by glutamate-1-semialdehyde 2,1-aminomutase: NJ69_15540.
(4) 5-Aminolevulinate <=> Porphobilinogen. 2 5-Aminolevulinate <=> Porphobilinogen + 2 H2O (R00036, EC 4.2.1.24). Catalysed by porphobilinogen synthase: NJ69_18240.
(5) Porphobilinogen <=> Hydroxymethylbilane. 4 Porphobilinogen + H2O <=> Hydroxymethylbilane + 4 Ammonia (R00084, EC 2.5.1.61). Catalysed by hydroxymethylbilane synthase: NJ69_17590.
(6) Hydroxymethylbilane <=> Uroporphyrinogen III. Hydroxymethylbilane <=> Uroporphyrinogen III + H2O (R03165, EC 4.2.1.75). Catalysed by uroporphyrinogen-III synthase: NJ69_17585.
(7) Uroporphyrinogen III <=> Coproporphyrinogen III. Uroporphyrinogen III <=> Coproporphyrinogen III + 4 CO2 (R03197, EC 4.1.1.37). Catalysed by uroporphyrinogen decarboxylase: hemE (NJ69_20195).
(8) Coproporphyrinogen III <=> Protoporphyrinogen IX. Coproporphyrinogen III + Oxygen <=> Protoporphyrinogen IX + 2 CO2 + 2 H2O (R03220, EC 1.3.3.3). Catalysed by coproporphyrinogen III oxidase: NJ69_18755. Alternatively: Coproporphyrinogen III + 2 S-Adenosyl-L-methionine <=> Protoporphyrinogen IX + 2 CO2 + 2 L-Methionine + 2 5'-Deoxyadenosine (R06895, EC 1.3.98.3). Catalysed by oxygen-independent coproporphyrinogen III oxidase: NJ69_10670.
(9) Protoporphyrinogen IX => Protoporphyrin. Protoporphyrinogen IX + 3 Acceptor <=> Protoporphyrin + 3 Reduced acceptor (R12605, EC 1.3.99.-). Catalysed by protoporphyrinogen IX oxidase: NJ69_16455.
(10) Protoporphyrin <=> Heme. Protoporphyrin + Fe2+ <=> Heme + 2 H+ (R00310, EC 4.98.1.1). Catalysed by protoporphyrin/coproporphyrin ferrochelatase: NJ69_14490.

[Riboflavin biosynthesis, plants and bacteria, GTP => riboflavin/FMN/FAD (module M00125, complete in this genome)]
(1) GTP <=> 2,5-Diamino-6-(5-phospho-D-ribosylamino)pyrimidin-4(3H)-one. GTP + 4 H2O <=> Formate + 2,5-Diamino-6-(5-phospho-D-ribosylamino)pyrimidin-4(3H)-one + 2 Orthophosphate (R00425, EC 3.5.4.25). Catalysed by GTP cyclohydrolase II: NJ69_03275, NJ69_15965; 3,4-dihydroxy 2-butanone 4-phosphate synthase / GTP cyclohydrolase II: NJ69_06455, NJ69_15995.
(2) 2,5-Diamino-6-(5-phospho-D-ribosylamino)pyrimidin-4(3H)-one <=> 5-Amino-6-(5'-phosphoribosylamino)uracil. 2,5-Diamino-6-(5-phospho-D-ribosylamino)pyrimidin-4(3H)-one + H2O <=> 5-Amino-6-(5'-phosphoribosylamino)uracil + Ammonia (R03459, EC 3.5.4.26). Catalysed by diaminohydroxyphosphoribosylaminopyrimidine deaminase / 5-amino-6-(5-phosphoribosylamino)uracil reductase: NJ69_03285, NJ69_16005.
(3) 5-Amino-6-(5'-phosphoribosylamino)uracil <=> 5-Amino-6-(5'-phospho-D-ribitylamino)uracil. 5-Amino-6-(5'-phospho-D-ribitylamino)uracil + NADP+ <=> 5-Amino-6-(5'-phosphoribosylamino)uracil + NADPH + H+ (R03458, EC 1.1.1.193). Catalysed by diaminohydroxyphosphoribosylaminopyrimidine deaminase / 5-amino-6-(5-phosphoribosylamino)uracil reductase: NJ69_03285, NJ69_16005.
(4) 5-Amino-6-(5'-phospho-D-ribitylamino)uracil <=> 5-Amino-6-(1-D-ribitylamino)uracil. 5-Amino-6-(5'-phospho-D-ribitylamino)uracil + H2O <=> 5-Amino-6-(1-D-ribitylamino)uracil + Orthophosphate (R07280, EC 3.1.3.104). Catalysed by FMN hydrolase / 5-amino-6-(5-phospho-D-ribitylamino)uracil phosphatase: NJ69_17665.
(5) New starting compound: D-Ribulose 5-phosphate <=> L-3,4-Dihydroxybutan-2-one 4-phosphate. D-Ribulose 5-phosphate <=> L-3,4-Dihydroxybutan-2-one 4-phosphate + Formate (R07281, EC 4.1.99.12). Catalysed by 3,4-dihydroxy 2-butanone 4-phosphate synthase / GTP cyclohydrolase II: NJ69_06455, NJ69_15995.
(6) 5-Amino-6-(1-D-ribitylamino)uracil + L-3,4-Dihydroxybutan-2-one 4-phosphate <=> 6,7-Dimethyl-8-(D-ribityl)lumazine. 5-Amino-6-(1-D-ribitylamino)uracil + L-3,4-Dihydroxybutan-2-one 4-phosphate <=> 6,7-Dimethyl-8-(D-ribityl)lumazine + 2 H2O + Orthophosphate (R04457, EC 2.5.1.78). Catalysed by 6,7-dimethyl-8-ribityllumazine synthase: ribH (NJ69_15990).
(7) 6,7-Dimethyl-8-(D-ribityl)lumazine <=> Riboflavin. 2 6,7-Dimethyl-8-(D-ribityl)lumazine <=> Riboflavin + 5-Amino-6-(1-D-ribitylamino)uracil (R00066, EC 2.5.1.9). Catalysed by riboflavin synthase: NJ69_16000.
(8) Riboflavin <=> FMN. ATP + Riboflavin <=> ADP + FMN (R00549, EC 2.7.1.26). Catalysed by riboflavin kinase / FMN adenylyltransferase: NJ69_00545.
(9) FMN <=> FAD. ATP + FMN <=> Diphosphate + FAD (R00161, EC 2.7.7.2). Catalysed by riboflavin kinase / FMN adenylyltransferase: NJ69_00545.

[Histidine biosynthesis, PRPP => histidine (module M00026, complete in this genome)]
(1) 5-Phospho-alpha-D-ribose 1-diphosphate <=> 1-(5-Phospho-D-ribosyl)-ATP. 1-(5-Phospho-D-ribosyl)-ATP + Diphosphate <=> ATP + 5-Phospho-alpha-D-ribose 1-diphosphate (R01071, EC 2.4.2.17). Catalysed by ATP phosphoribosyltransferase: hisG (NJ69_01435); ATP phosphoribosyltransferase regulatory subunit: hisZ (NJ69_21425).
(2) 1-(5-Phospho-D-ribosyl)-ATP <=> Phosphoribosyl-AMP. 1-(5-Phospho-D-ribosyl)-ATP + H2O <=> Phosphoribosyl-AMP + Diphosphate (R04035, EC 3.6.1.31). Catalysed by phosphoribosyl-ATP pyrophosphohydrolase: NJ69_20780.
(3) Phosphoribosyl-AMP <=> 5-(5-Phospho-D-ribosylaminoformimino)-1-(5-phosphoribosyl)-imidazole-4-carboxamide. Phosphoribosyl-AMP + H2O <=> 5-(5-Phospho-D-ribosylaminoformimino)-1-(5-phosphoribosyl)-imidazole-4-carboxamide (R04037, EC 3.5.4.19). Catalysed by phosphoribosyl-AMP cyclohydrolase: hisI (NJ69_20785).
(4) 5-(5-Phospho-D-ribosylaminoformimino)-1-(5-phosphoribosyl)-imidazole-4-carboxamide <=> N-(5'-Phospho-D-1'-ribulosylformimino)-5-amino-1-(5''-phospho-D-ribosyl)-4-imidazolecarboxamide (R04640, EC 5.3.1.16). Catalysed by phosphoribosylformimino-5-aminoimidazole carboxamide ribotide isomerase: NJ69_17115.
(5) N-(5'-Phospho-D-1'-ribulosylformimino)-5-amino-1-(5''-phospho-D-ribosyl)-4-imidazolecarboxamide <=> D-erythro-1-(Imidazol-4-yl)glycerol 3-phosphate. N-(5'-Phospho-D-1'-ribulosylformimino)-5-amino-1-(5''-phospho-D-ribosyl)-4-imidazolecarboxamide + L-Glutamine <=> D-erythro-1-(Imidazol-4-yl)glycerol 3-phosphate + 1-(5'-Phosphoribosyl)-5-amino-4-imidazolecarboxamide + L-Glutamate (R04558, EC 4.3.2.10). Catalysed by imidazole glycerol-phosphate synthase subunit HisF: NJ69_17110; imidazole glycerol-phosphate synthase subunit HisH: hisH (NJ69_17125).
(6) D-erythro-1-(Imidazol-4-yl)glycerol 3-phosphate <=> 3-(Imidazol-4-yl)-2-oxopropyl phosphate. D-erythro-1-(Imidazol-4-yl)glycerol 3-phosphate <=> 3-(Imidazol-4-yl)-2-oxopropyl phosphate + H2O (R03457, EC 4.2.1.19). Catalysed by imidazoleglycerol-phosphate dehydratase: NJ69_17130.
(7) 3-(Imidazol-4-yl)-2-oxopropyl phosphate <=> L-Histidinol phosphate. L-Histidinol phosphate + 2-Oxoglutarate <=> 3-(Imidazol-4-yl)-2-oxopropyl phosphate + L-Glutamate (R03243, EC 2.6.1.9). Catalysed by histidinol-phosphate aminotransferase: NJ69_01445, NJ69_04535.
(8) L-Histidinol phosphate <=> L-Histidinol. Reaction R03013. No gene is listed for this step.
(9) L-Histidinol <=> L-Histidinal. L-Histidinol + NAD+ <=> L-Histidinal + NADH + H+ (R03012, EC 1.1.1.23). Catalysed by histidinol dehydrogenase: NJ69_01440.
(10) L-Histidinal <=> L-Histidine. L-Histidinal + H2O + NAD+ <=> L-Histidine + NADH + H+ (R01163, EC 1.1.1.23). Catalysed by histidinol dehydrogenase: NJ69_01440.

[Ubiquinone biosynthesis, prokaryotes, chorismate (+ polyprenyl-PP) => ubiquinol (module M00117, complete in this genome)]
(1) Chorismate <=> 4-Hydroxybenzoate. 4-Hydroxybenzoate + Pyruvate <=> Chorismate (R01302, EC 4.1.3.40). Catalysed by chorismate lyase: NJ69_19500.
(2) 4-Hydroxybenzoate + all-trans-Polyprenyl diphosphate <=> 4-Hydroxy-3-polyprenylbenzoate. all-trans-Polyprenyl diphosphate + 4-Hydroxybenzoate <=> 4-Hydroxy-3-polyprenylbenzoate + Diphosphate (R05000, EC 2.5.1.39). Catalysed by 4-hydroxybenzoate polyprenyltransferase: ubiA (NJ69_19495).
(3) 4-Hydroxy-3-polyprenylbenzoate <=> 2-Polyprenylphenol. 2-Polyprenylphenol + CO2 <=> 4-Hydroxy-3-polyprenylbenzoate (R04985, EC 4.1.1.98). Catalysed by 4-hydroxy-3-polyprenylbenzoate decarboxylase: NJ69_18215; flavin prenyltransferase: NJ69_15710.
(4) 2-Polyprenylphenol <=> 2-Polyprenyl-6-hydroxyphenol. 2-Polyprenylphenol + NADPH + H+ + Oxygen <=> 2-Polyprenyl-6-hydroxyphenol + NADP+ + H2O (R08768, EC 1.14.13.240). Catalysed by 2-polyprenylphenol 6-hydroxylase: NJ69_19880.
(5) 2-Polyprenyl-6-hydroxyphenol <=> 2-Polyprenyl-6-methoxyphenol. 2-Polyprenyl-6-hydroxyphenol + S-Adenosyl-L-methionine <=> 2-Polyprenyl-6-methoxyphenol + S-Adenosyl-L-homocysteine (R08769, EC 2.1.1.222). Catalysed by 2-polyprenyl-6-hydroxyphenyl methylase / 3-demethylubiquinone-9 3-methyltransferase: NJ69_11795.
(6) 2-Polyprenyl-6-methoxyphenol <=> 2-Methoxy-6-all-trans-polyprenyl-1,4-benzoquinol. 2-Polyprenyl-6-methoxyphenol + Oxygen <=> 2-Methoxy-6-all-trans-polyprenyl-1,4-benzoquinol + H2O (R12658, EC 1.14.13.-). Catalysed by 2-octaprenyl-6-methoxyphenol hydroxylase: NJ69_19870.
(7) 2-Methoxy-6-all-trans-polyprenyl-1,4-benzoquinol <=> 5-Methoxy-2-methyl-3-(all-trans-polyprenyl)benzene-1,4-diol. S-Adenosyl-L-methionine + 2-Methoxy-6-all-trans-polyprenyl-1,4-benzoquinol <=> S-Adenosyl-L-homocysteine + 5-Methoxy-2-methyl-3-(all-trans-polyprenyl)benzene-1,4-diol (R09737, EC 2.1.1.201). Catalysed by demethylmenaquinone methyltransferase / 2-methoxy-6-polyprenyl-1,4-benzoquinol methylase: ubiE (NJ69_20800).
(8) 5-Methoxy-2-methyl-3-(all-trans-polyprenyl)benzene-1,4-diol <=> 3-Demethylubiquinol. 5-Methoxy-2-methyl-3-(all-trans-polyprenyl)benzene-1,4-diol + Reduced acceptor + Oxygen <=> 3-Demethylubiquinol + Acceptor + H2O (R12067, EC 1.14.99.60). Catalysed by 3-demethoxyubiquinol 3-hydroxylase: NJ69_16475.
(9) 3-Demethylubiquinol <=> Ubiquinol. S-Adenosyl-L-methionine + 3-Demethylubiquinol <=> S-Adenosyl-L-homocysteine + Ubiquinol (R12657, EC 2.1.1.64). Catalysed by 2-polyprenyl-6-hydroxyphenyl methylase / 3-demethylubiquinone-9 3-methyltransferase: NJ69_11795.

[C5 isoprenoid biosynthesis, non-mevalonate pathway (module M00096, complete in this genome)]
(1) D-Glyceraldehyde 3-phosphate + Pyruvate <=> 1-Deoxy-D-xylulose 5-phosphate. Pyruvate + D-Glyceraldehyde 3-phosphate <=> 1-Deoxy-D-xylulose 5-phosphate + CO2 (R05636, EC 2.2.1.7). Catalysed by 1-deoxy-D-xylulose-5-phosphate synthase: NJ69_15950.
(2) 1-Deoxy-D-xylulose 5-phosphate <=> 2-C-Methyl-D-erythritol 4-phosphate. 2-C-Methyl-D-erythritol 4-phosphate + NADP+ <=> 1-Deoxy-D-xylulose 5-phosphate + NADPH + H+ (R05688, EC 1.1.1.267). Catalysed by 1-deoxy-D-xylulose-5-phosphate reductoisomerase: NJ69_12840.
(3) 2-C-Methyl-D-erythritol 4-phosphate <=> 4-(Cytidine 5'-diphospho)-2-C-methyl-D-erythritol. 2-C-Methyl-D-erythritol 4-phosphate + CTP <=> 4-(Cytidine 5'-diphospho)-2-C-methyl-D-erythritol + Diphosphate (R05633, EC 2.7.7.60). Catalysed by 2-C-methyl-D-erythritol 4-phosphate cytidylyltransferase: ispD (NJ69_12760).
(4) 4-(Cytidine 5'-diphospho)-2-C-methyl-D-erythritol <=> 2-Phospho-4-(cytidine 5'-diphospho)-2-C-methyl-D-erythritol. 4-(Cytidine 5'-diphospho)-2-C-methyl-D-erythritol + ATP <=> 2-Phospho-4-(cytidine 5'-diphospho)-2-C-methyl-D-erythritol + ADP (R05634, EC 2.7.1.148). Catalysed by 4-diphosphocytidyl-2-C-methyl-D-erythritol kinase: NJ69_14560.
(5) 2-Phospho-4-(cytidine 5'-diphospho)-2-C-methyl-D-erythritol <=> 2-C-Methyl-D-erythritol 2,4-cyclodiphosphate. 2-Phospho-4-(cytidine 5'-diphospho)-2-C-methyl-D-erythritol <=> 2-C-Methyl-D-erythritol 2,4-cyclodiphosphate + CMP (R05637, EC 4.6.1.12). Catalysed by 2-C-methyl-D-erythritol 2,4-cyclodiphosphate synthase: ispF (NJ69_12740).
(6) 2-C-Methyl-D-erythritol 2,4-cyclodiphosphate <=> 1-Hydroxy-2-methyl-2-butenyl 4-diphosphate. 2-C-Methyl-D-erythritol 2,4-cyclodiphosphate + 2 Reduced ferredoxin <=> 1-Hydroxy-2-methyl-2-butenyl 4-diphosphate + H2O + 2 Oxidized ferredoxin (R08689, EC 1.17.7.1). Catalysed by (E)-4-hydroxy-3-methylbut-2-enyl-diphosphate synthase: NJ69_01085. Alternatively: 1-Hydroxy-2-methyl-2-butenyl 4-diphosphate + H2O + Oxidized flavodoxin <=> 2-C-Methyl-D-erythritol 2,4-cyclodiphosphate + Reduced flavodoxin (R10859, EC 1.17.7.3). Catalysed by (E)-4-hydroxy-3-methylbut-2-enyl-diphosphate synthase: NJ69_01085.
(7) 1-Hydroxy-2-methyl-2-butenyl 4-diphosphate <=> Isopentenyl diphosphate. 1-Hydroxy-2-methyl-2-butenyl 4-diphosphate + 2 Reduced ferredoxin + 2 H+ <=> Isopentenyl diphosphate + 2 Oxidized ferredoxin + H2O (R05884, EC 1.17.7.4). Catalysed by 4-hydroxy-3-methylbut-2-en-1-yl diphosphate reductase: ispH (NJ69_00565).
(8) Isopentenyl diphosphate <=> Dimethylallyl diphosphate (R01123, EC 5.3.3.2). Catalysed by isopentenyl-diphosphate Delta-isomerase: NJ69_06695.

[Siroheme biosynthesis, glutamyl-tRNA => siroheme (module M00846, complete in this genome)]
(1) L-Glutamyl-tRNA(Glu) <=> (S)-4-Amino-5-oxopentanoate. Reaction R04109 (NJ69_14545), as in step 2 of module M00121.
(2) (S)-4-Amino-5-oxopentanoate <=> 5-Aminolevulinate. Reaction R02272 (NJ69_15540), as in step 3 of module M00121.
(3) 5-Aminolevulinate <=> Porphobilinogen. Reaction R00036 (NJ69_18240), as in step 4 of module M00121.
(4) Porphobilinogen <=> Hydroxymethylbilane. Reaction R00084 (NJ69_17590), as in step 5 of module M00121.
(5) Hydroxymethylbilane <=> Uroporphyrinogen III. Reaction R03165 (NJ69_17585), as in step 6 of module M00121.
(6) Uroporphyrinogen III <=> Precorrin 2. 2 S-Adenosyl-L-methionine + Uroporphyrinogen III <=> 2 S-Adenosyl-L-homocysteine + Precorrin 2 (R03194, EC 2.1.1.107). Catalysed by uroporphyrin-III C-methyltransferase / precorrin-2 dehydrogenase / sirohydrochlorin ferrochelatase: NJ69_09455; uroporphyrin-III C-methyltransferase: NJ69_17580.
(7) Precorrin 2 <=> Sirohydrochlorin. Precorrin 2 + NAD+ <=> Sirohydrochlorin + NADH + H+ (R03947, EC 1.3.1.76). Catalysed by uroporphyrin-III C-methyltransferase / precorrin-2 dehydrogenase / sirohydrochlorin ferrochelatase: NJ69_09455.
(8) Sirohydrochlorin <=> Siroheme. Siroheme + 2 H+ <=> Fe2+ + Sirohydrochlorin (R02864, EC 4.99.1.4). Catalysed by uroporphyrin-III C-methyltransferase / precorrin-2 dehydrogenase / sirohydrochlorin ferrochelatase: NJ69_09455.

[Shikimate pathway, phosphoenolpyruvate + erythrose-4P => chorismate (module M00022, complete in this genome)]
(1) Phosphoenolpyruvate + D-Erythrose 4-phosphate <=> 2-Dehydro-3-deoxy-D-arabino-heptonate 7-phosphate. Phosphoenolpyruvate + D-Erythrose 4-phosphate + H2O <=> 2-Dehydro-3-deoxy-D-arabino-heptonate 7-phosphate + Orthophosphate (R01826, EC 2.5.1.54). Catalysed by 3-deoxy-7-phosphoheptulonate synthase: NJ69_03545, NJ69_04845, NJ69_08245.
(2) 2-Dehydro-3-deoxy-D-arabino-heptonate 7-phosphate <=> 3-Dehydroquinate. 2-Dehydro-3-deoxy-D-arabino-heptonate 7-phosphate <=> 3-Dehydroquinate + Orthophosphate (R03083, EC 4.2.3.4). Catalysed by 3-dehydroquinate synthase: NJ69_08015, NJ69_20175.
(3) 3-Dehydroquinate <=> 3-Dehydroshikimate. 3-Dehydroquinate <=> 3-Dehydroshikimate + H2O (R03084, EC 4.2.1.10). Catalysed by 3-dehydroquinate dehydratase II: NJ69_21860.
(4) 3-Dehydroshikimate <=> Shikimate. Shikimate + NADP+ <=> 3-Dehydroshikimate + NADPH + H+ (R02413, EC 1.1.1.25). Catalysed by shikimate dehydrogenase: aroE (NJ69_18750).
(5) Shikimate <=> Shikimate 3-phosphate. ATP + Shikimate <=> ADP + Shikimate 3-phosphate (R02412, EC 2.7.1.71). Catalysed by shikimate kinase: NJ69_20170.
(6) Shikimate 3-phosphate <=> 5-O-(1-Carboxyvinyl)-3-phosphoshikimate. Phosphoenolpyruvate + Shikimate 3-phosphate <=> Orthophosphate + 5-O-(1-Carboxyvinyl)-3-phosphoshikimate (R03460, EC 2.5.1.19). Catalysed by cyclohexadieny/prephenate dehydrogenase / 3-phosphoshikimate 1-carboxyvinyltransferase: NJ69_11765.
(7) 5-O-(1-Carboxyvinyl)-3-phosphoshikimate <=> Chorismate. 5-O-(1-Carboxyvinyl)-3-phosphoshikimate <=> Chorismate + Orthophosphate (R01714, EC 4.2.3.5). Catalysed by chorismate synthase: NJ69_11565.

[Tryptophan biosynthesis, chorismate => tryptophan (module M00023, complete in this genome)]
(1) Chorismate <=> Anthranilate. Chorismate + Ammonia <=> Anthranilate + Pyruvate + H2O (R00985, EC 4.1.3.27). Catalysed by anthranilate synthase component I: NJ69_16520; anthranilate synthase component II: NJ69_16510. Alternatively: Chorismate + L-Glutamine <=> Anthranilate + Pyruvate + L-Glutamate (R00986, EC 4.1.3.27). Catalysed by anthranilate synthase component I: NJ69_16520; anthranilate synthase component II: NJ69_16510.
(2) Anthranilate <=> N-(5-Phospho-D-ribosyl)anthranilate. N-(5-Phospho-D-ribosyl)anthranilate + Diphosphate <=> Anthranilate + 5-Phospho-alpha-D-ribose 1-diphosphate (R01073, EC 2.4.2.18). Catalysed by anthranilate phosphoribosyltransferase: trpD (NJ69_16505).
(3) N-(5-Phospho-D-ribosyl)anthranilate <=> 1-(2-Carboxyphenylamino)-1-deoxy-D-ribulose 5-phosphate (R03509, EC 5.3.1.24). Catalysed by phosphoribosylanthranilate isomerase: NJ69_03920.
(4) 1-(2-Carboxyphenylamino)-1-deoxy-D-ribulose 5-phosphate <=> Indoleglycerol phosphate. 1-(2-Carboxyphenylamino)-1-deoxy-D-ribulose 5-phosphate <=> Indoleglycerol phosphate + CO2 + H2O (R03508, EC 4.1.1.48). Catalysed by indole-3-glycerol phosphate synthase: trpC (NJ69_16500).
(5) Indoleglycerol phosphate <=> L-Tryptophan. L-Serine + Indoleglycerol phosphate <=> L-Tryptophan + D-Glyceraldehyde 3-phosphate + H2O (R02722, EC 4.2.1.20). Catalysed by tryptophan synthase alpha chain: trpA (NJ69_18725); tryptophan synthase beta chain: NJ69_18720.

[Threonine biosynthesis, aspartate => homoserine => threonine (module M00018, complete in this genome)]
(1) L-Aspartate <=> 4-Phospho-L-aspartate. ATP + L-Aspartate <=> ADP + 4-Phospho-L-aspartate (R00480, EC 2.7.2.4). Catalysed by aspartate kinase: NJ69_11220.
(2) 4-Phospho-L-aspartate <=> L-Aspartate 4-semialdehyde. L-Aspartate 4-semialdehyde + Orthophosphate + NADP+ <=> 4-Phospho-L-aspartate + NADPH + H+ (R02291, EC 1.2.1.11). Catalysed by aspartate-semialdehyde dehydrogenase: NJ69_03900.
(3) L-Aspartate 4-semialdehyde <=> L-Homoserine. L-Homoserine + NAD+ <=> L-Aspartate 4-semialdehyde + NADH + H+ (R01773, EC 1.1.1.3). Catalysed by homoserine dehydrogenase: NJ69_01840. Alternatively: L-Homoserine + NADP+ <=> L-Aspartate 4-semialdehyde + NADPH + H+ (R01775, EC 1.1.1.3). Catalysed by homoserine dehydrogenase: NJ69_01840.
(4) L-Homoserine <=> O-Phospho-L-homoserine. ATP + L-Homoserine <=> ADP + O-Phospho-L-homoserine (R01771, EC 2.7.1.39). Catalysed by homoserine kinase type II: NJ69_18575.
(5) O-Phospho-L-homoserine <=> L-Threonine. O-Phospho-L-homoserine + H2O <=> L-Threonine + Orthophosphate (R01466, EC 4.2.3.1). Catalysed by threonine synthase: NJ69_01845.

[Leucine biosynthesis, 2-oxoisovalerate => 2-oxoisocaproate (module M00432, complete in this genome)]
(1) 3-Methyl-2-oxobutanoic acid + Acetyl-CoA <=> alpha-Isopropylmalate. alpha-Isopropylmalate + CoA <=> Acetyl-CoA + 3-Methyl-2-oxobutanoic acid + H2O (R01213, EC 2.3.3.13). Catalysed by 2-isopropylmalate synthase: NJ69_01690.
(2) alpha-Isopropylmalate <=> (2R,3S)-3-Isopropylmalate. alpha-Isopropylmalate <=> 2-Isopropylmaleate + H2O (R03968, EC 4.2.1.33). Catalysed by 3-isopropylmalate/(R)-2-methylmalate dehydratase large subunit: NJ69_03880; 3-isopropylmalate/(R)-2-methylmalate dehydratase small subunit: NJ69_03885. Then: (2R,3S)-3-Isopropylmalate <=> 2-Isopropylmaleate + H2O (R04001, EC 4.2.1.33). Catalysed by 3-isopropylmalate/(R)-2-methylmalate dehydratase large subunit: NJ69_03880; 3-isopropylmalate/(R)-2-methylmalate dehydratase small subunit: NJ69_03885.
(3) (2R,3S)-3-Isopropylmalate => 4-Methyl-2-oxopentanoate. (2R,3S)-3-Isopropylmalate + NAD+ <=> (2S)-2-Isopropyl-3-oxosuccinate + NADH + H+ (R04426, EC 1.1.1.85). Catalysed by 3-isopropylmalate dehydrogenase: NJ69_03895. Then: 4-Methyl-2-oxopentanoate + CO2 <=> (2S)-2-Isopropyl-3-oxosuccinate (R01652). Non-enzymatic.

[dTDP-L-Rha biosynthesis, Glc-1P => dTDP-L-Rha (module M00793, complete in this genome)]
(1) D-Glucose 1-phosphate <=> dTDP-glucose. dTTP + D-Glucose 1-phosphate <=> Diphosphate + dTDP-glucose (R02328, EC 2.7.7.24). Catalysed by glucose-1-phosphate thymidylyltransferase: NJ69_11675, NJ69_17180.
(2) dTDP-glucose <=> dTDP-4-oxo-6-deoxy-D-glucose. dTDP-glucose <=> dTDP-4-oxo-6-deoxy-D-glucose + H2O (R06513, EC 4.2.1.46). Catalysed by dTDP-glucose 4,6-dehydratase: NJ69_11680.
(3) dTDP-4-oxo-6-deoxy-D-glucose <=> dTDP-4-dehydro-beta-L-rhamnose (R06514, EC 5.1.3.13). Catalysed by dTDP-4-dehydrorhamnose 3,5-epimerase: NJ69_17185.
(4) dTDP-4-dehydro-beta-L-rhamnose <=> dTDP-L-rhamnose. dTDP-L-rhamnose + NADP+ <=> dTDP-4-dehydro-beta-L-rhamnose + NADPH + H+ (R02777, EC 1.1.1.133). Catalysed by dTDP-4-dehydrorhamnose reductase: NJ69_16065, NJ69_17190.

[Zeaxanthin biosynthesis, lycopene => beta-carotene => zeaxanthin (module M01045, complete in this genome)]
(1) Lycopene <=> gamma-Carotene (R05341, EC 5.5.1.19). Catalysed by lycopene beta-cyclase: NJ69_06685.
(2) gamma-Carotene <=> beta-Carotene (R03824, EC 5.5.1.19). Catalysed by lycopene beta-cyclase: NJ69_06685.
(3) beta-Carotene <=> beta-Cryptoxanthin. beta-Carotene + 2 Reduced ferredoxin + H+ + Oxygen <=> beta-Cryptoxanthin + 2 Oxidized ferredoxin + H2O (R07558, EC 1.14.15.24). Catalysed by beta-carotene 3-hydroxylase: NJ69_06670, NJ69_07695.
(4) beta-Cryptoxanthin <=> Zeaxanthin. beta-Cryptoxanthin + 2 Reduced ferredoxin + H+ + Oxygen <=> Zeaxanthin + 2 Oxidized ferredoxin + H2O (R07559, EC 1.14.15.24). Catalysed by beta-carotene 3-hydroxylase: NJ69_06670, NJ69_07695.

[Phenylalanine biosynthesis, chorismate => phenylpyruvate => phenylalanine (module M00024, complete in this genome)]
(1) Chorismate <=> Prephenate (R01715, EC 5.4.99.5). Catalysed by chorismate mutase: NJ69_20560; chorismate mutase / prephenate dehydratase: NJ69_11770.
(2) Prephenate <=> Phenylpyruvate. Prephenate <=> Phenylpyruvate + H2O + CO2 (R01373, EC 4.2.1.51). Catalysed by chorismate mutase / prephenate dehydratase: NJ69_11770.
(3) Phenylpyruvate <=> L-Phenylalanine. L-Phenylalanine + 2-Oxoglutarate <=> Phenylpyruvate + L-Glutamate (R00694, EC 2.6.1.57, 2.6.1.9). Catalysed by histidinol-phosphate aminotransferase: NJ69_01445, NJ69_04535; aromatic-amino-acid transaminase: NJ69_03810, NJ69_07350.

[C10-C20 isoprenoid biosynthesis, bacteria (module M00364, complete in this genome)]
(1) Dimethylallyl diphosphate + Isopentenyl diphosphate <=> Geranyl diphosphate. Dimethylallyl diphosphate + Isopentenyl diphosphate <=> Diphosphate + Geranyl diphosphate (R01658, EC 2.5.1.1). Catalysed by geranylgeranyl diphosphate synthase, type II: NJ69_15945.
(2) Geranyl diphosphate + Isopentenyl diphosphate <=> trans,trans-Farnesyl diphosphate. Geranyl diphosphate + Isopentenyl diphosphate <=> Diphosphate + trans,trans-Farnesyl diphosphate (R02003, EC 2.5.1.10). Catalysed by geranylgeranyl diphosphate synthase, type II: NJ69_15945.
(3) trans,trans-Farnesyl diphosphate + Isopentenyl diphosphate <=> Geranylgeranyl diphosphate. trans,trans-Farnesyl diphosphate + Isopentenyl diphosphate <=> Diphosphate + Geranylgeranyl diphosphate (R02061, EC 2.5.1.29). Catalysed by geranylgeranyl diphosphate synthase, type II: NJ69_15945.

[Tyrosine biosynthesis, chorismate => arogenate => tyrosine (module M00040, complete in this genome)]
(1) Chorismate <=> Prephenate. Reaction R01715 (NJ69_20560, NJ69_11770), as in step 1 of module M00024.
(2) Prephenate <=> L-Arogenate. Oxaloacetate + L-Arogenate <=> L-Aspartate + Prephenate (R01731, EC 2.6.1.57). Catalysed by aromatic-amino-acid transaminase: NJ69_03810, NJ69_07350.
(3) L-Arogenate <=> L-Tyrosine. L-Arogenate + NAD+ <=> L-Tyrosine + CO2 + NADH + H+ (R00732, EC 1.3.1.43). Catalysed by cyclohexadieny/prephenate dehydrogenase / 3-phosphoshikimate 1-carboxyvinyltransferase: NJ69_11765.

[Cysteine biosynthesis, serine => cysteine (module M00021, complete in this genome)]
(1) L-Serine <=> O-Acetyl-L-serine. L-Serine + Acetyl-CoA <=> O-Acetyl-L-serine + CoA (R00586, EC 2.3.1.30). Catalysed by serine O-acetyltransferase: NJ69_01020, NJ69_17415.
(2) O-Acetyl-L-serine + Hydrogen sulfide <=> L-Cysteine. O-Acetyl-L-serine + Hydrogen sulfide <=> L-Cysteine + Acetate (R00897, EC 2.5.1.47). Catalysed by cysteine synthase: NJ69_03015.

[Lysine biosynthesis, DAP aminotransferase pathway, aspartate => lysine (module M00527, partly present)]
(1) L-Aspartate <=> 4-Phospho-L-aspartate. Reaction R00480 (NJ69_11220), as in step 1 of module M00018.
(2) 4-Phospho-L-aspartate <=> L-Aspartate 4-semialdehyde. Reaction R02291 (NJ69_03900), as in step 2 of module M00018.
(3) L-Aspartate 4-semialdehyde <=> (2S,4S)-4-Hydroxy-2,3,4,5-tetrahydrodipicolinate. L-Aspartate 4-semialdehyde + Pyruvate <=> (2S,4S)-4-Hydroxy-2,3,4,5-tetrahydrodipicolinate + H2O (R10147, EC 4.3.3.7). Catalysed by 4-hydroxy-tetrahydrodipicolinate synthase: NJ69_02935, NJ69_12310.
(4) (2S,4S)-4-Hydroxy-2,3,4,5-tetrahydrodipicolinate <=> 2,3,4,5-Tetrahydrodipicolinate. 2,3,4,5-Tetrahydrodipicolinate + NAD+ + H2O <=> (2S,4S)-4-Hydroxy-2,3,4,5-tetrahydrodipicolinate + NADH + H+ (R04198, EC 1.17.1.8). Catalysed by 4-hydroxy-tetrahydrodipicolinate reductase: NJ69_00240. Alternatively: 2,3,4,5-Tetrahydrodipicolinate + NADP+ + H2O <=> (2S,4S)-4-Hydroxy-2,3,4,5-tetrahydrodipicolinate + NADPH + H+ (R04199, EC 1.17.1.8). Catalysed by 4-hydroxy-tetrahydrodipicolinate reductase: NJ69_00240.
